Lactobacillus reuteri strain 482_54 (Tjmoutinho/Lactobacillus): Pentose and glucuronate interconversions
Organism: Limosilactobacillus reuteri
10 reactions and 14 genes.
The model file names no subsystems; reactions are grouped by the subsystem or pathway that their identifiers have in BiGG, VMH, KEGG or MetaCyc, so a group may be only a fragment of its pathway.

1. ATP:D-ribulose 5-phosphotransferase, EC 2.7.1.16, 2.7.1.47
   ATP + D-Ribulose <-> ADP + H+ + D-Ribulose5-phosphate  (cytosol)
   Genes: 1598_._177_._peg_._862 or 1598_._177_._peg_._2242

2. D-xylose aldose-ketose-isomerase, EC 5.3.1.5
   Xylose <-> D-Lyxulose  (cytosol)
   Genes: 1598_._177_._peg_._933

3. ATP:D-xylulose 5-phosphotransferase, EC 2.7.1.17
   ATP + D-Lyxulose <-> ADP + H+ + D-Xylulose5-phosphate  (cytosol)
   Genes: 1598_._177_._peg_._930

4. L-ribulose-5-phosphate 4-epimerase, EC 5.1.3.4
   L-ribulose-5-phosphate <-> D-Xylulose5-phosphate  (cytosol)
   Genes: 1598_._177_._peg_._861

5. UTP:alpha-D-glucose-1-phosphate uridylyltransferase, EC 2.7.7.9
   UTP + Glucose-1-phosphate <-> PPi + UDP-glucose  (cytosol)
   Genes: 1598_._177_._peg_._623

6. L-Arabitol:NADP+ 1-oxidoreductase, EC 1.1.1.21
   NADP + L-Lyxitol <-> NADPH + H+ + L-Arabinose  (cytosol)
   Genes: 1598_._177_._peg_._1236 or 1598_._177_._peg_._1293 or 1598_._177_._peg_._1958 or 1598_._177_._peg_._1959 or 1598_._177_._peg_._858

7. L-Arabinose aldose-ketose-isomerase, EC 5.3.1.4
   L-Arabinose <-> L-Ribulose  (cytosol)
   Genes: 1598_._177_._peg_._860

8. ATP:L-ribulose 5-phosphotransferase, EC 2.7.1.16
   ATP + L-Ribulose <-> ADP + H+ + L-ribulose-5-phosphate  (cytosol)
   Genes: 1598_._177_._peg_._862

9. L-ribulose-5-phosphate 3-epimerase, EC 5.-.-.-, 5.1.3.1, 5.1.3.22
   L-ribulose-5-phosphate <-> L-Xylulose 5-phosphate  (cytosol)
   Genes: 1598_._177_._peg_._265

10. L-xylulose 1-phosphate glycolaldehyde-lyase (glycerone-phosphate-forming), EC 4.1.2.19
   L-Xylulose 1-phosphate <-> Glycerone-phosphate + Glycolaldehyde  (cytosol)
   Genes: 1598_._177_._peg_._1332